Non-homologous end-joining - Rhizobium sp. AB2/73
KEGG pathway rhib03450
Organism: Rhizobium sp. AB2/73 (Prokaryotes > Bacteria > Alphaproteobacteria > Rhizobium)
The steps and any description are KEGG's general ones. This genome's genes are matched to them by orthology.
Class: Genetic Information Processing > Replication and repair

Genes
- I8E17_23865: Ku protein [K10979]
- I8E17_23875: Ku protein [K10979]
- ligD (I8E17_23870): (GenBank) DNA ligase [K01971; EC 6.5.1.1]
